One subsystem of 1042156.0 (lanl/friendlyNets), a genome-scale metabolic model of Clostridium sp. SY8519: 10 reactions and 5 genes.
The model file names no subsystems; reactions are grouped by the subsystem or pathway that their identifiers have in BiGG, VMH, KEGG or MetaCyc, so a group may be only a fragment of its pathway.

reaction | equation | compartment | EC | gene rule | PMID
biotin synthase | Dethiobiotin + 2 S-Adenosyl-L-methionine + L-Cysteine → L-Alanine + 2 L-Methionine + BIOT + 2 5'-Deoxyadenosine | cytosol | 2.8.1.6 | BAK46333.1 | -
rxn41452_c0 | S-Adenosyl-L-methionine + Malonyl-acyl-carrierprotein- → S-Adenosyl-homocysteine + Malonyl-acp-methyl-ester | cytosol | 2.1.1.197 | - | -
3-oxo-glutaryl-[acp] methyl ester synthase | Malonyl-acp-methyl-ester + Malonyl-acyl-carrierprotein- ⇌ CO2 + ACP + 3-Ketoglutaryl-ACP-methyl-ester | cytosol | - | BAK46321.1 | -
3-oxo-glutaryl-[acp] methyl ester reductase | 3-Ketoglutaryl-ACP-methyl-ester + NADPH + H+ ⇌ 3-Hydroxyglutaryl-ACP-methyl-ester + NADP | cytosol | 1.1.1.100 | BAK46322.1 | -
RXN-11477 | 3-Hydroxyglutaryl-ACP-methyl-ester → Enoylglutaryl-ACP-methyl-esters + H2O | cytosol | 4.2.1.59 | BAK46320.1 | -
RXN-11478 | NADPH + H+ + Enoylglutaryl-ACP-methyl-esters → Glutaryl-ACP-methyl-esters + NADP | cytosol | 1.3.1.10 | - | -
RXN-11479 | Malonyl-acyl-carrierprotein- + Glutaryl-ACP-methyl-esters → CO2 + ACP + 3-Ketopimeloyl-ACP-methyl-esters | cytosol | 2.3.1.41 | - | -
3-oxo-pimeloyl-[acp] methyl ester reductase | 3-Ketopimeloyl-ACP-methyl-esters + NADPH + H+ ⇌ NADP + 3-hydroxypimeloyl-ACP-methyl-esters | cytosol | 1.1.1.100 | BAK46322.1 or BAK47673.1 | -
RXN-11481 | 3-hydroxypimeloyl-ACP-methyl-esters → Enoylpimeloyl-ACP-methyl-esters + H2O | cytosol | 4.2.1.59 | BAK46320.1 | -
RXN-11482 | NADPH + H+ + Enoylpimeloyl-ACP-methyl-esters → NADP + O-[S-(6-methoxycarbonylhexanoyl)pantetheine-4'-phosphoryl]-L-serine(1-) residue | cytosol | 1.3.1.10 | - | -

Subsystem: biotin biosynthesis I